One subsystem of AGORA2 Streptococcus pneumoniae SPN032672, a genome-scale metabolic model of Streptococcus pneumoniae SPN032672, version 2.01: 9 reactions and 12 genes.

reaction | equation | compartment | EC | gene rule | PMID
tRNA uracil 4-sulfurtransferase | Adenylyl-[ThiS protein] + S-sulfanylcysteine-[IscS protein] + NADPH ⇌ AMP + HS-[IscS protein] + NADP+ + Thiocarboxy-[ThiS protein] | cytosol | - | 869311.3.2236_15.peg | -
thiazole phosphate synthesis | ATP + L-cysteine + 1-deoxy-D-xylulose 5-phosphate + L-tyrosine → 4-Hydroxy-benzyl alcohol + 4-Methyl-5-(2-phosphoethyl)-thiazole + L-alanine + AMP + CO2 + H2O + H+ + Diphosphate | cytosol | - | unknown genes and SPN032672_RS00350 | -
thiamine-phosphate diphosphorylase | 2-Methyl-4-amino-5-hydroxymethylpyrimidine diphosphate + 4-Methyl-5-(2-phosphoethyl)-thiazole + H+ → Diphosphate + Thiamin monophosphate | cytosol | 2.5.1.3 | SPN032672_RS09760 or SPN032672_RS09795 | -
Thiamine-phosphate diphosphorylase | 2-Methyl-4-amino-5-hydroxymethylpyrimidine diphosphate + 4-Methyl-5-[2-(phosphonooxy)ethyl]-1,3-thiazole-2-carboxylate + 2 H+ ⇌ CO2 + Diphosphate + Thiamin monophosphate | cytosol | - | 869311.3.2068_5.peg or 869311.3.2075_5.peg | -
Thiamin Pyrophosphokinase (Ec 2.7.6.2) | ATP + Thiamin → AMP + H+ + Thiamine diphosphate | cytosol | 2.7.6.2 | SPN032672_RS05970 | -
thiaminase | H2O + Thiamin → 4-Amino-5-hydroxymethyl-2-methylpyrimidine + 4-Methyl-5-(2-hydroxyethyl)-thiazole + H+ | cytosol | 3.5.99.2 | SPN032672_RS09780 | -
hydroxymethylpyrimidine kinase (ATP) | 4-Amino-5-hydroxymethyl-2-methylpyrimidine + ATP → 4-Amino-2-methyl-5-phosphomethylpyrimidine + ADP + H+ | cytosol | 2.7.1.49 | SPN032672_RS09800 | -
phosphomethylpyrimidine kinase | 4-Amino-2-methyl-5-phosphomethylpyrimidine + ATP → 2-Methyl-4-amino-5-hydroxymethylpyrimidine diphosphate + ADP | cytosol | 2.7.4.7 | 869311.3.2076_18.peg | -
hydroxyethylthiazole kinase | 4-Methyl-5-(2-hydroxyethyl)-thiazole + ATP → 4-Methyl-5-(2-phosphoethyl)-thiazole + ADP + H+ | cytosol | 2.7.1.50 | SPN032672_RS09790 or SPN032672_RS09755 | -

Genes: SPN032672_RS09790, SPN032672_RS09755, SPN032672_RS09800, 869311.3.2076_18.peg, 869311.3.2236_15.peg, SPN032672_RS00350, SPN032672_RS05970, SPN032672_RS09780, SPN032672_RS09760, SPN032672_RS09795, 869311.3.2068_5.peg, 869311.3.2075_5.peg

Subsystem: Thiamine metabolism